One subsystem of SRR22360824_bin.17 (ParkinsonLab/Chicken_microbiome), a genome-scale metabolic model of an organism or community that the file does not name: 4 reactions and 2 genes.

1. Anaerobic Adenosine desoxribonucleotide-triphosphate reductase, EC 1.1.98.6
   H+ + ATP + Formate → H2O + CO2 + dATP  (cytosol)
   Genes: k141_129479_22751_24916 or k141_50084_77_2194

2. Anaerobic Cytosine desoxribonucleotide-triphosphate reductase, EC 1.1.98.6
   H+ + Formate + CTP → H2O + CO2 + dCTP  (cytosol)
   Genes: k141_129479_22751_24916 or k141_50084_77_2194

3. Anaerobic Guanine desoxribonucleotide-triphosphate reductase, EC 1.1.98.6
   H+ + Formate + GTP → H2O + CO2 + dGTP  (cytosol)
   Genes: k141_129479_22751_24916 or k141_50084_77_2194

4. Anaerobic Uridine desoxribonucleotide-triphosphate reductase, EC 1.1.98.6
   H+ + Formate + UTP → H2O + CO2 + dUTP  (cytosol)
   Genes: k141_129479_22751_24916 or k141_50084_77_2194

Subsystem: adenosine deoxyribonucleotides de novo biosynthesis II